Transport in an organism or community that the file does not name (part 4 of 101)
Subsystem of modelKMX_HSA (edkerk/pcSecYeastSpecies), a genome-scale metabolic model of an organism or community that the file does not name. It holds 21474 reactions and 269 genes.
The model file names no subsystems; reactions are grouped by the subsystem or pathway that their identifiers have in BiGG, VMH, KEGG or MetaCyc, so a group may be only a fragment of its pathway.

- H2O [cytoplasm] + GTP [cytoplasm] + KLMA 10658 OG M1 M8 COP coated [cytoplasm] → H+ [cytoplasm] + phosphate [cytoplasm] + GDP [cytoplasm] + KLMA 10658 OG M1 M8[Golgi] [Golgi]. KLMA_10658_OG_M1_M8_COPII_common_ERGLA_Ypt1p_Uso1p_bug1p_Bet3p_Bet5p_Trs20p_Trs23p_Trs31p_Trs33p COPII fusion, no gene assigned.
- 23 H2O[endoplasmic reticulum] + 23 ATP [endoplasmic reticulum] + KLMA_10658_OG_M1_M9 [endoplasmic reticulum] → 23 H+[endoplasmic reticulum] + 23 phosphate [endoplasmic reticulum] + 23 ADP [endoplasmic reticulum] + KLMA_10658_OG_M1_M9_misf [endoplasmic reticulum]. KLMA 10658 OG M1 M9 ERAD misfold sec Kar2p complex, no gene assigned.
- 3 Glucose(3)Mannose(9)GlucoseNAc(2)-PP-dolichol [endoplasmic reticulum] + KLMA_10684 [endoplasmic reticulum] → 3 dolichyl phosphate[endoplasmic reticulum] + KLMA_10684_G3M9 [endoplasmic reticulum]. KLMA_10684_ERNG_NG_OSTC_complex ER N-glycosylation, no gene assigned.
- 3 H2O[endoplasmic reticulum] + KLMA_10684_G3M9 [endoplasmic reticulum] → 3 D-glucose[endoplasmic reticulum] + KLMA_10684_G2M9 [endoplasmic reticulum]. KLMA_10684_ERNG_FLI_NG_Cwh41p_complex ER Glycan trimming I, no gene assigned.
- 3 H2O[endoplasmic reticulum] + KLMA_10684_G2M9 [endoplasmic reticulum] → 3 D-glucose[endoplasmic reticulum] + KLMA_10684_G1M9 [endoplasmic reticulum]. KLMA_10684_ERNG_FLII_NG_Rot2p_complex ER Glycan trimming II, no gene assigned.
- 3 H2O[endoplasmic reticulum] + KLMA_10684_G1M9 [endoplasmic reticulum] → 3 D-glucose[endoplasmic reticulum] + KLMA_10684_M9 [endoplasmic reticulum]. KLMA_10684_ERNG_FLIII_NG_Rot2p_complex ER Glycan trimming III, no gene assigned.
- 3 H2O[endoplasmic reticulum] + KLMA_10684_M9 [endoplasmic reticulum] → 3 D-mannose [endoplasmic reticulum] + KLMA_10684_M8 [endoplasmic reticulum]. KLMA_10684_ERNG_FLIV_NG_Mns1p_complex ER demanosylation I, no gene assigned.
- H2O[endoplasmic reticulum] + GTP [endoplasmic reticulum] + KLMA_10684_M8 [endoplasmic reticulum] → H+[endoplasmic reticulum] + GDP [endoplasmic reticulum] + phosphate [endoplasmic reticulum] + KLMA_10684_M8_COP_coated [endoplasmic reticulum]. KLMA_10684_M8_COPII_TransM_ERGL1B_sec_Sec12p_Sar1p_Sec23p_Sec24p_Bet1p_Bos1p_complex Pre budding complex forming for soluble proteins, no gene assigned.
- KLMA_10684_M8_COP_coated [endoplasmic reticulum] → KLMA 10684 M8 COP coated [cytoplasm]. KLMA_10684_M8_COPII_common_ERGLA_Sec12p_Sar1p_Sec23p_Sec24p_Erv29p COPII formation, no gene assigned.
- H2O [cytoplasm] + GTP [cytoplasm] + KLMA 10684 M8 COP coated [cytoplasm] → H+ [cytoplasm] + phosphate [cytoplasm] + GDP [cytoplasm] + KLMA 10684 M8[Golgi] [Golgi]. KLMA_10684_M8_COPII_common_ERGLA_Ypt1p_Uso1p_bug1p_Bet3p_Bet5p_Trs20p_Trs23p_Trs31p_Trs33p COPII fusion, no gene assigned.
- 8 H2O[endoplasmic reticulum] + 8 ATP [endoplasmic reticulum] + KLMA_10684_M9 [endoplasmic reticulum] → 8 H+[endoplasmic reticulum] + 8 phosphate [endoplasmic reticulum] + 8 ADP [endoplasmic reticulum] + KLMA_10684_M9_misf [endoplasmic reticulum]. KLMA 10684 M9 ERAD misfold sec Kar2p complex, no gene assigned.
- Glucose(3)Mannose(9)GlucoseNAc(2)-PP-dolichol [endoplasmic reticulum] + KLMA_10689_GPI_G6 [endoplasmic reticulum] → dolichyl phosphate[endoplasmic reticulum] + KLMA_10689_GPI_G6_G3M9 [endoplasmic reticulum]. KLMA_10689_GPI_G6_ERNG_NG_OSTC_complex ER N-glycosylation, no gene assigned.
- H2O[endoplasmic reticulum] + KLMA_10689_GPI_G6_G3M9 [endoplasmic reticulum] → D-glucose[endoplasmic reticulum] + KLMA_10689_GPI_G6_G2M9 [endoplasmic reticulum]. KLMA_10689_GPI_G6_ERNG_FLI_NG_Cwh41p_complex ER Glycan trimming I, no gene assigned.
- H2O[endoplasmic reticulum] + KLMA_10689_GPI_G6_G2M9 [endoplasmic reticulum] → D-glucose[endoplasmic reticulum] + KLMA_10689_GPI_G6_G1M9 [endoplasmic reticulum]. KLMA_10689_GPI_G6_ERNG_FLII_NG_Rot2p_complex ER Glycan trimming II, no gene assigned.
- H2O[endoplasmic reticulum] + KLMA_10689_GPI_G6_G1M9 [endoplasmic reticulum] → D-glucose[endoplasmic reticulum] + KLMA_10689_GPI_G6_M9 [endoplasmic reticulum]. KLMA_10689_GPI_G6_ERNG_FLIII_NG_Rot2p_complex ER Glycan trimming III, no gene assigned.
- H2O[endoplasmic reticulum] + KLMA_10689_GPI_G6_M9 [endoplasmic reticulum] → D-mannose [endoplasmic reticulum] + KLMA_10689_GPI_G6_M8 [endoplasmic reticulum]. KLMA_10689_GPI_G6_ERNG_FLIV_NG_Mns1p_complex ER demanosylation I, no gene assigned.
- H2O[endoplasmic reticulum] + GTP [endoplasmic reticulum] + KLMA_10689_GPI_G6_M8 [endoplasmic reticulum] → H+[endoplasmic reticulum] + GDP [endoplasmic reticulum] + phosphate [endoplasmic reticulum] + KLMA_10689_GPI_G6_M8_GPI_G1_COP [endoplasmic reticulum]. KLMA_10689_GPI_G6_M8_COPII_GPI_ERGL1C_sec_Sec12p_Sar1p_Sec23p_Sec24p_Emp24p_Erp1p_Erp2p_Erv25p_Bos1p_Bet1p_complex Pre budding complex forming for GPI-anchored proteins, no gene assigned.
- KLMA_10689_GPI_G6_M8_GPI_G1_COP [endoplasmic reticulum] → KLMA 10689 GPI G6 M8 GPI G2 COP [cytoplasm]. KLMA_10689_GPI_G6_M8_COPII_GPI_ERGLB_Sec13p_Sec31p_Sec16p_Sed4p_Sec5p_Sec17p COPII formation, no gene assigned.
- H2O [cytoplasm] + GTP [cytoplasm] + KLMA 10689 GPI G6 M8 GPI G2 COP [cytoplasm] → H+ [cytoplasm] + phosphate [cytoplasm] + GDP [cytoplasm] + KLMA 10689 GPI G6 M8[Golgi] [Golgi]. KLMA_10689_GPI_G6_M8_COPII_GPI_ERGLB_Ypt1p_Uso1p_bug1p_Bet3p_Bet5p_Trs20p_Trs23p_Trs31p_Trs33p COPII fusion, no gene assigned.
- 7 H2O[endoplasmic reticulum] + 7 ATP [endoplasmic reticulum] + KLMA_10689_GPI_G6_M9 [endoplasmic reticulum] → 7 H+[endoplasmic reticulum] + 7 phosphate [endoplasmic reticulum] + 7 ADP [endoplasmic reticulum] + KLMA_10689_GPI_G6_M9_misf [endoplasmic reticulum]. KLMA 10689 GPI G6 M9 ERAD misfold sec Kar2p complex, no gene assigned.
- 5 Glucose(3)Mannose(9)GlucoseNAc(2)-PP-dolichol [endoplasmic reticulum] + KLMA_10710 [endoplasmic reticulum] → 5 dolichyl phosphate[endoplasmic reticulum] + KLMA_10710_G3M9 [endoplasmic reticulum]. KLMA_10710_ERNG_NG_OSTC_complex ER N-glycosylation, no gene assigned.
- 5 H2O[endoplasmic reticulum] + KLMA_10710_G3M9 [endoplasmic reticulum] → 5 D-glucose[endoplasmic reticulum] + KLMA_10710_G2M9 [endoplasmic reticulum]. KLMA_10710_ERNG_FLI_NG_Cwh41p_complex ER Glycan trimming I, no gene assigned.
- 5 H2O[endoplasmic reticulum] + KLMA_10710_G2M9 [endoplasmic reticulum] → 5 D-glucose[endoplasmic reticulum] + KLMA_10710_G1M9 [endoplasmic reticulum]. KLMA_10710_ERNG_FLII_NG_Rot2p_complex ER Glycan trimming II, no gene assigned.
- 5 H2O[endoplasmic reticulum] + KLMA_10710_G1M9 [endoplasmic reticulum] → 5 D-glucose[endoplasmic reticulum] + KLMA_10710_M9 [endoplasmic reticulum]. KLMA_10710_ERNG_FLIII_NG_Rot2p_complex ER Glycan trimming III, no gene assigned.
- 5 H2O[endoplasmic reticulum] + KLMA_10710_M9 [endoplasmic reticulum] → 5 D-mannose [endoplasmic reticulum] + KLMA_10710_M8 [endoplasmic reticulum]. KLMA_10710_ERNG_FLIV_NG_Mns1p_complex ER demanosylation I, no gene assigned.
- H2O[endoplasmic reticulum] + GTP [endoplasmic reticulum] + KLMA_10710_M8 [endoplasmic reticulum] → H+[endoplasmic reticulum] + GDP [endoplasmic reticulum] + phosphate [endoplasmic reticulum] + KLMA_10710_M8_COP_coated [endoplasmic reticulum]. KLMA_10710_M8_COPII_TransM_ERGL1B_sec_Sec12p_Sar1p_Sec23p_Sec24p_Bet1p_Bos1p_complex Pre budding complex forming for soluble proteins, no gene assigned.
- KLMA_10710_M8_COP_coated [endoplasmic reticulum] → KLMA 10710 M8 COP coated [cytoplasm]. KLMA_10710_M8_COPII_common_ERGLA_Sec12p_Sar1p_Sec23p_Sec24p_Erv29p COPII formation, no gene assigned.
- H2O [cytoplasm] + GTP [cytoplasm] + KLMA 10710 M8 COP coated [cytoplasm] → H+ [cytoplasm] + phosphate [cytoplasm] + GDP [cytoplasm] + KLMA 10710 M8[Golgi] [Golgi]. KLMA_10710_M8_COPII_common_ERGLA_Ypt1p_Uso1p_bug1p_Bet3p_Bet5p_Trs20p_Trs23p_Trs31p_Trs33p COPII fusion, no gene assigned.
- 30 H2O[endoplasmic reticulum] + 30 ATP [endoplasmic reticulum] + KLMA_10710_M9 [endoplasmic reticulum] → 30 H+[endoplasmic reticulum] + 30 phosphate [endoplasmic reticulum] + 30 ADP [endoplasmic reticulum] + KLMA_10710_M9_misf [endoplasmic reticulum]. KLMA 10710 M9 ERAD misfold sec Kar2p complex, no gene assigned.
- 2 Glucose(3)Mannose(9)GlucoseNAc(2)-PP-dolichol [endoplasmic reticulum] + KLMA_10762 [endoplasmic reticulum] → 2 dolichyl phosphate[endoplasmic reticulum] + KLMA_10762_G3M9 [endoplasmic reticulum]. KLMA_10762_ERNG_NG_OSTC_complex ER N-glycosylation, no gene assigned.
- 2 H2O[endoplasmic reticulum] + KLMA_10762_G3M9 [endoplasmic reticulum] → 2 D-glucose[endoplasmic reticulum] + KLMA_10762_G2M9 [endoplasmic reticulum]. KLMA_10762_ERNG_FLI_NG_Cwh41p_complex ER Glycan trimming I, no gene assigned.
- 2 H2O[endoplasmic reticulum] + KLMA_10762_G2M9 [endoplasmic reticulum] → 2 D-glucose[endoplasmic reticulum] + KLMA_10762_G1M9 [endoplasmic reticulum]. KLMA_10762_ERNG_FLII_NG_Rot2p_complex ER Glycan trimming II, no gene assigned.
- 2 H2O[endoplasmic reticulum] + KLMA_10762_G1M9 [endoplasmic reticulum] → 2 D-glucose[endoplasmic reticulum] + KLMA_10762_M9 [endoplasmic reticulum]. KLMA_10762_ERNG_FLIII_NG_Rot2p_complex ER Glycan trimming III, no gene assigned.
- 2 H2O[endoplasmic reticulum] + KLMA_10762_M9 [endoplasmic reticulum] → 2 D-mannose [endoplasmic reticulum] + KLMA_10762_M8 [endoplasmic reticulum]. KLMA_10762_ERNG_FLIV_NG_Mns1p_complex ER demanosylation I, no gene assigned.
- H2O[endoplasmic reticulum] + GTP [endoplasmic reticulum] + KLMA_10762_M8 [endoplasmic reticulum] → H+[endoplasmic reticulum] + GDP [endoplasmic reticulum] + phosphate [endoplasmic reticulum] + KLMA_10762_M8_COP_coated [endoplasmic reticulum]. KLMA_10762_M8_COPII_TransM_ERGL1B_sec_Sec12p_Sar1p_Sec23p_Sec24p_Bet1p_Bos1p_complex Pre budding complex forming for soluble proteins, no gene assigned.
- KLMA_10762_M8_COP_coated [endoplasmic reticulum] → KLMA 10762 M8 COP coated [cytoplasm]. KLMA_10762_M8_COPII_common_ERGLA_Sec12p_Sar1p_Sec23p_Sec24p_Erv29p COPII formation, no gene assigned.
- H2O [cytoplasm] + GTP [cytoplasm] + KLMA 10762 M8 COP coated [cytoplasm] → H+ [cytoplasm] + phosphate [cytoplasm] + GDP [cytoplasm] + KLMA 10762 M8[Golgi] [Golgi]. KLMA_10762_M8_COPII_common_ERGLA_Ypt1p_Uso1p_bug1p_Bet3p_Bet5p_Trs20p_Trs23p_Trs31p_Trs33p COPII fusion, no gene assigned.
- 7 H2O[endoplasmic reticulum] + 7 ATP [endoplasmic reticulum] + KLMA_10762_M9 [endoplasmic reticulum] → 7 H+[endoplasmic reticulum] + 7 phosphate [endoplasmic reticulum] + 7 ADP [endoplasmic reticulum] + KLMA_10762_M9_misf [endoplasmic reticulum]. KLMA 10762 M9 ERAD misfold sec Kar2p complex, no gene assigned.
- 4 Glucose(3)Mannose(9)GlucoseNAc(2)-PP-dolichol [endoplasmic reticulum] + KLMA_10787_DSB_OG_M1 [endoplasmic reticulum] → 4 dolichyl phosphate[endoplasmic reticulum] + KLMA_10787_DSB_OG_M1_G3M9 [endoplasmic reticulum]. KLMA_10787_DSB_OG_M1_ERNG_NG_OSTC_complex ER N-glycosylation, no gene assigned.
- 4 H2O[endoplasmic reticulum] + KLMA_10787_DSB_OG_M1_G3M9 [endoplasmic reticulum] → 4 D-glucose[endoplasmic reticulum] + KLMA_10787_DSB_OG_M1_G2M9 [endoplasmic reticulum]. KLMA_10787_DSB_OG_M1_ERNG_FLI_NG_Cwh41p_complex ER Glycan trimming I, no gene assigned.
- 4 H2O[endoplasmic reticulum] + KLMA_10787_DSB_OG_M1_G2M9 [endoplasmic reticulum] → 4 D-glucose[endoplasmic reticulum] + KLMA_10787_DSB_OG_M1_G1M9 [endoplasmic reticulum]. KLMA_10787_DSB_OG_M1_ERNG_FLII_NG_Rot2p_complex ER Glycan trimming II, no gene assigned.
- 4 H2O[endoplasmic reticulum] + KLMA_10787_DSB_OG_M1_G1M9 [endoplasmic reticulum] → 4 D-glucose[endoplasmic reticulum] + KLMA_10787_DSB_OG_M1_M9 [endoplasmic reticulum]. KLMA_10787_DSB_OG_M1_ERNG_FLIII_NG_Rot2p_complex ER Glycan trimming III, no gene assigned.
- 4 H2O[endoplasmic reticulum] + KLMA_10787_DSB_OG_M1_M9 [endoplasmic reticulum] → 4 D-mannose [endoplasmic reticulum] + KLMA_10787_DSB_OG_M1_M8 [endoplasmic reticulum]. KLMA_10787_DSB_OG_M1_ERNG_FLIV_NG_Mns1p_complex ER demanosylation I, no gene assigned.
- H2O[endoplasmic reticulum] + GTP [endoplasmic reticulum] + KLMA_10787_DSB_OG_M1_M8 [endoplasmic reticulum] → H+[endoplasmic reticulum] + GDP [endoplasmic reticulum] + phosphate [endoplasmic reticulum] + KLMA_10787_DSB_OG_M1_M8_COP_coated [endoplasmic reticulum]. KLMA_10787_DSB_OG_M1_M8_s_COPII_normal_ERGL1A_sec_Sec12p_Sar1p_Sec23p_Sec24p_Erv29p_Bet1p_Bos1p_complex Pre budding complex forming for soluble proteins, no gene assigned.
- KLMA_10787_DSB_OG_M1_M8_COP_coated [endoplasmic reticulum] → KLMA 10787 DSB OG M1 M8 COP coated [cytoplasm]. KLMA_10787_DSB_OG_M1_M8_COPII_common_ERGLA_Sec12p_Sar1p_Sec23p_Sec24p_Erv29p COPII formation, no gene assigned.
- H2O [cytoplasm] + GTP [cytoplasm] + KLMA 10787 DSB OG M1 M8 COP coated [cytoplasm] → H+ [cytoplasm] + phosphate [cytoplasm] + GDP [cytoplasm] + KLMA 10787 DSB OG M1 M8[Golgi] [Golgi]. KLMA_10787_DSB_OG_M1_M8_COPII_common_ERGLA_Ypt1p_Uso1p_bug1p_Bet3p_Bet5p_Trs20p_Trs23p_Trs31p_Trs33p COPII fusion, no gene assigned.
- 12 H2O[endoplasmic reticulum] + 12 ATP [endoplasmic reticulum] + KLMA_10787_DSB_OG_M1_M9 [endoplasmic reticulum] → 12 H+[endoplasmic reticulum] + 12 phosphate [endoplasmic reticulum] + 12 ADP [endoplasmic reticulum] + KLMA_10787_DSB_OG_M1_M9_misf [endoplasmic reticulum]. KLMA 10787 DSB OG M1 M9 ERAD misfold sec Kar2p complex, no gene assigned.
- 10 oxygen[endoplasmic reticulum] + 20 glutathione [endoplasmic reticulum] + KLMA_10787_DSB_OG_M1_M9_misf [endoplasmic reticulum] → 10 glutathione disulfide [endoplasmic reticulum] + 10 hydrogen peroxide [endoplasmic reticulum] + KLMA_10787_DSB_OG_M1_M9_misf2 [endoplasmic reticulum]. KLMA 10787 DSB OG M1 M9 cycle accumulation sec pdi1p ero1p complex, no gene assigned.
- 120 H2O[endoplasmic reticulum] + 120 ATP [endoplasmic reticulum] + KLMA_10787_DSB_OG_M1_M9_misf2 [endoplasmic reticulum] → 120 H+[endoplasmic reticulum] + 120 phosphate [endoplasmic reticulum] + 120 ADP [endoplasmic reticulum] + KLMA_10787_DSB_OG_M1_M9_misfolding_acc [endoplasmic reticulum]. KLMA 10787 DSB OG M1 M9 cycle accumulation sec acc kar2p complex, no gene assigned.
- glutathione disulfide [cytoplasm] ⇌ glutathione disulfide [endoplasmic reticulum]. transport GSSG from c to er, no gene assigned.
- 3 Glucose(3)Mannose(9)GlucoseNAc(2)-PP-dolichol [endoplasmic reticulum] + KLMA_10811 [endoplasmic reticulum] → 3 dolichyl phosphate[endoplasmic reticulum] + KLMA_10811_G3M9 [endoplasmic reticulum]. KLMA_10811_ERNG_NG_OSTC_complex ER N-glycosylation, no gene assigned.
- 3 H2O[endoplasmic reticulum] + KLMA_10811_G3M9 [endoplasmic reticulum] → 3 D-glucose[endoplasmic reticulum] + KLMA_10811_G2M9 [endoplasmic reticulum]. KLMA_10811_ERNG_FLI_NG_Cwh41p_complex ER Glycan trimming I, no gene assigned.
- 3 H2O[endoplasmic reticulum] + KLMA_10811_G2M9 [endoplasmic reticulum] → 3 D-glucose[endoplasmic reticulum] + KLMA_10811_G1M9 [endoplasmic reticulum]. KLMA_10811_ERNG_FLII_NG_Rot2p_complex ER Glycan trimming II, no gene assigned.
- 3 H2O[endoplasmic reticulum] + KLMA_10811_G1M9 [endoplasmic reticulum] → 3 D-glucose[endoplasmic reticulum] + KLMA_10811_M9 [endoplasmic reticulum]. KLMA_10811_ERNG_FLIII_NG_Rot2p_complex ER Glycan trimming III, no gene assigned.
- 3 H2O[endoplasmic reticulum] + KLMA_10811_M9 [endoplasmic reticulum] → 3 D-mannose [endoplasmic reticulum] + KLMA_10811_M8 [endoplasmic reticulum]. KLMA_10811_ERNG_FLIV_NG_Mns1p_complex ER demanosylation I, no gene assigned.
- H2O[endoplasmic reticulum] + GTP [endoplasmic reticulum] + KLMA_10811_M8 [endoplasmic reticulum] → H+[endoplasmic reticulum] + GDP [endoplasmic reticulum] + phosphate [endoplasmic reticulum] + KLMA_10811_M8_COP_coated [endoplasmic reticulum]. KLMA_10811_M8_COPII_TransM_ERGL1B_sec_Sec12p_Sar1p_Sec23p_Sec24p_Bet1p_Bos1p_complex Pre budding complex forming for soluble proteins, no gene assigned.
- KLMA_10811_M8_COP_coated [endoplasmic reticulum] → KLMA 10811 M8 COP coated [cytoplasm]. KLMA_10811_M8_COPII_common_ERGLA_Sec12p_Sar1p_Sec23p_Sec24p_Erv29p COPII formation, no gene assigned.
- H2O [cytoplasm] + GTP [cytoplasm] + KLMA 10811 M8 COP coated [cytoplasm] → H+ [cytoplasm] + phosphate [cytoplasm] + GDP [cytoplasm] + KLMA 10811 M8[Golgi] [Golgi]. KLMA_10811_M8_COPII_common_ERGLA_Ypt1p_Uso1p_bug1p_Bet3p_Bet5p_Trs20p_Trs23p_Trs31p_Trs33p COPII fusion, no gene assigned.
- 5 H2O[endoplasmic reticulum] + 5 ATP [endoplasmic reticulum] + KLMA_10811_M9 [endoplasmic reticulum] → 5 H+[endoplasmic reticulum] + 5 phosphate [endoplasmic reticulum] + 5 ADP [endoplasmic reticulum] + KLMA_10811_M9_misf [endoplasmic reticulum]. KLMA 10811 M9 ERAD misfold sec Kar2p complex, no gene assigned.
- 5 Glucose(3)Mannose(9)GlucoseNAc(2)-PP-dolichol [endoplasmic reticulum] + KLMA_10831 [endoplasmic reticulum] → 5 dolichyl phosphate[endoplasmic reticulum] + KLMA_10831_G3M9 [endoplasmic reticulum]. KLMA_10831_ERNG_NG_OSTC_complex ER N-glycosylation, no gene assigned.
- 5 H2O[endoplasmic reticulum] + KLMA_10831_G3M9 [endoplasmic reticulum] → 5 D-glucose[endoplasmic reticulum] + KLMA_10831_G2M9 [endoplasmic reticulum]. KLMA_10831_ERNG_FLI_NG_Cwh41p_complex ER Glycan trimming I, no gene assigned.
- 5 H2O[endoplasmic reticulum] + KLMA_10831_G2M9 [endoplasmic reticulum] → 5 D-glucose[endoplasmic reticulum] + KLMA_10831_G1M9 [endoplasmic reticulum]. KLMA_10831_ERNG_FLII_NG_Rot2p_complex ER Glycan trimming II, no gene assigned.
- 5 H2O[endoplasmic reticulum] + KLMA_10831_G1M9 [endoplasmic reticulum] → 5 D-glucose[endoplasmic reticulum] + KLMA_10831_M9 [endoplasmic reticulum]. KLMA_10831_ERNG_FLIII_NG_Rot2p_complex ER Glycan trimming III, no gene assigned.
- 5 H2O[endoplasmic reticulum] + KLMA_10831_M9 [endoplasmic reticulum] → 5 D-mannose [endoplasmic reticulum] + KLMA_10831_M8 [endoplasmic reticulum]. KLMA_10831_ERNG_FLIV_NG_Mns1p_complex ER demanosylation I, no gene assigned.
- H2O[endoplasmic reticulum] + GTP [endoplasmic reticulum] + KLMA_10831_M8 [endoplasmic reticulum] → H+[endoplasmic reticulum] + GDP [endoplasmic reticulum] + phosphate [endoplasmic reticulum] + KLMA_10831_M8_COP_coated [endoplasmic reticulum]. KLMA_10831_M8_COPII_TransM_ERGL1B_sec_Sec12p_Sar1p_Sec23p_Sec24p_Bet1p_Bos1p_complex Pre budding complex forming for soluble proteins, no gene assigned.
- KLMA_10831_M8_COP_coated [endoplasmic reticulum] → KLMA 10831 M8 COP coated [cytoplasm]. KLMA_10831_M8_COPII_common_ERGLA_Sec12p_Sar1p_Sec23p_Sec24p_Erv29p COPII formation, no gene assigned.
- H2O [cytoplasm] + GTP [cytoplasm] + KLMA 10831 M8 COP coated [cytoplasm] → H+ [cytoplasm] + phosphate [cytoplasm] + GDP [cytoplasm] + KLMA 10831 M8[Golgi] [Golgi]. KLMA_10831_M8_COPII_common_ERGLA_Ypt1p_Uso1p_bug1p_Bet3p_Bet5p_Trs20p_Trs23p_Trs31p_Trs33p COPII fusion, no gene assigned.
- 14 H2O[endoplasmic reticulum] + 14 ATP [endoplasmic reticulum] + KLMA_10831_M9 [endoplasmic reticulum] → 14 H+[endoplasmic reticulum] + 14 phosphate [endoplasmic reticulum] + 14 ADP [endoplasmic reticulum] + KLMA_10831_M9_misf [endoplasmic reticulum]. KLMA 10831 M9 ERAD misfold sec Kar2p complex, no gene assigned.
- 5 Glucose(3)Mannose(9)GlucoseNAc(2)-PP-dolichol [endoplasmic reticulum] + KLMA_10834_DSB [endoplasmic reticulum] → 5 dolichyl phosphate[endoplasmic reticulum] + KLMA_10834_DSB_G3M9 [endoplasmic reticulum]. KLMA_10834_DSB_ERNG_NG_OSTC_complex ER N-glycosylation, no gene assigned.
- 5 H2O[endoplasmic reticulum] + KLMA_10834_DSB_G3M9 [endoplasmic reticulum] → 5 D-glucose[endoplasmic reticulum] + KLMA_10834_DSB_G2M9 [endoplasmic reticulum]. KLMA_10834_DSB_ERNG_FLI_NG_Cwh41p_complex ER Glycan trimming I, no gene assigned.
- 5 H2O[endoplasmic reticulum] + KLMA_10834_DSB_G2M9 [endoplasmic reticulum] → 5 D-glucose[endoplasmic reticulum] + KLMA_10834_DSB_G1M9 [endoplasmic reticulum]. KLMA_10834_DSB_ERNG_FLII_NG_Rot2p_complex ER Glycan trimming II, no gene assigned.
- 5 H2O[endoplasmic reticulum] + KLMA_10834_DSB_G1M9 [endoplasmic reticulum] → 5 D-glucose[endoplasmic reticulum] + KLMA_10834_DSB_M9 [endoplasmic reticulum]. KLMA_10834_DSB_ERNG_FLIII_NG_Rot2p_complex ER Glycan trimming III, no gene assigned.
- 5 H2O[endoplasmic reticulum] + KLMA_10834_DSB_M9 [endoplasmic reticulum] → 5 D-mannose [endoplasmic reticulum] + KLMA_10834_DSB_M8 [endoplasmic reticulum]. KLMA_10834_DSB_ERNG_FLIV_NG_Mns1p_complex ER demanosylation I, no gene assigned.
- H2O[endoplasmic reticulum] + GTP [endoplasmic reticulum] + KLMA_10834_DSB_M8 [endoplasmic reticulum] → H+[endoplasmic reticulum] + GDP [endoplasmic reticulum] + phosphate [endoplasmic reticulum] + KLMA_10834_DSB_M8_COP_coated [endoplasmic reticulum]. KLMA_10834_DSB_M8_s_COPII_normal_ERGL1A_sec_Sec12p_Sar1p_Sec23p_Sec24p_Erv29p_Bet1p_Bos1p_complex Pre budding complex forming for soluble proteins, no gene assigned.
- KLMA_10834_DSB_M8_COP_coated [endoplasmic reticulum] → KLMA 10834 DSB M8 COP coated [cytoplasm]. KLMA_10834_DSB_M8_COPII_common_ERGLA_Sec12p_Sar1p_Sec23p_Sec24p_Erv29p COPII formation, no gene assigned.
- H2O [cytoplasm] + GTP [cytoplasm] + KLMA 10834 DSB M8 COP coated [cytoplasm] → H+ [cytoplasm] + phosphate [cytoplasm] + GDP [cytoplasm] + KLMA 10834 DSB M8[Golgi] [Golgi]. KLMA_10834_DSB_M8_COPII_common_ERGLA_Ypt1p_Uso1p_bug1p_Bet3p_Bet5p_Trs20p_Trs23p_Trs31p_Trs33p COPII fusion, no gene assigned.
- 12 H2O[endoplasmic reticulum] + 12 ATP [endoplasmic reticulum] + KLMA_10834_DSB_M9 [endoplasmic reticulum] → 12 H+[endoplasmic reticulum] + 12 phosphate [endoplasmic reticulum] + 12 ADP [endoplasmic reticulum] + KLMA_10834_DSB_M9_misf [endoplasmic reticulum]. KLMA 10834 DSB M9 ERAD misfold sec Kar2p complex, no gene assigned.
- 2 glutathione [endoplasmic reticulum] + KLMA_10834_DSB_M9_misf [endoplasmic reticulum] → 2 H+[endoplasmic reticulum] + glutathione disulfide [endoplasmic reticulum] + KLMA_10834_DSB_M9_misf_G1 [endoplasmic reticulum]. KLMA 10834 DSB M9 ERAD2A sec Pdi1p complex, no gene assigned.
- 5 H2O[endoplasmic reticulum] + KLMA_10834_DSB_M9_misf_G1 [endoplasmic reticulum] → 5 D-mannose [endoplasmic reticulum] + KLMA_10834_DSB_M9_misf_G2 [endoplasmic reticulum]. KLMA_10834_DSB_M9_ER demanosylation_s_ERAD3A_sec_Mns1p_complex, no gene assigned.
- 5 H2O[endoplasmic reticulum] + KLMA_10834_DSB_M9_misf_G2 [endoplasmic reticulum] → 5 D-mannose [endoplasmic reticulum] + KLMA_10834_DSB_M9_misf_G3 [endoplasmic reticulum]. KLMA_10834_DSB_M9_ERNG_FL_NG_Htm1p_Pdi1P complex ER demanosylation, no gene assigned.
- 10 oxygen[endoplasmic reticulum] + 20 glutathione [endoplasmic reticulum] + KLMA_10834_DSB_M9_misf [endoplasmic reticulum] → 10 glutathione disulfide [endoplasmic reticulum] + 10 hydrogen peroxide [endoplasmic reticulum] + KLMA_10834_DSB_M9_misf2 [endoplasmic reticulum]. KLMA 10834 DSB M9 cycle accumulation sec pdi1p ero1p complex, no gene assigned.
- 120 H2O[endoplasmic reticulum] + 120 ATP [endoplasmic reticulum] + KLMA_10834_DSB_M9_misf2 [endoplasmic reticulum] → 120 H+[endoplasmic reticulum] + 120 phosphate [endoplasmic reticulum] + 120 ADP [endoplasmic reticulum] + KLMA_10834_DSB_M9_misfolding_acc [endoplasmic reticulum]. KLMA 10834 DSB M9 cycle accumulation sec acc kar2p complex, no gene assigned.
- 3 Glucose(3)Mannose(9)GlucoseNAc(2)-PP-dolichol [endoplasmic reticulum] + KLMA_20008_OG_M1 [endoplasmic reticulum] → 3 dolichyl phosphate[endoplasmic reticulum] + KLMA_20008_OG_M1_G3M9 [endoplasmic reticulum]. KLMA_20008_OG_M1_ERNG_NG_OSTC_complex ER N-glycosylation, no gene assigned.
- 3 H2O[endoplasmic reticulum] + KLMA_20008_OG_M1_G3M9 [endoplasmic reticulum] → 3 D-glucose[endoplasmic reticulum] + KLMA_20008_OG_M1_G2M9 [endoplasmic reticulum]. KLMA_20008_OG_M1_ERNG_FLI_NG_Cwh41p_complex ER Glycan trimming I, no gene assigned.
- 3 H2O[endoplasmic reticulum] + KLMA_20008_OG_M1_G2M9 [endoplasmic reticulum] → 3 D-glucose[endoplasmic reticulum] + KLMA_20008_OG_M1_G1M9 [endoplasmic reticulum]. KLMA_20008_OG_M1_ERNG_FLII_NG_Rot2p_complex ER Glycan trimming II, no gene assigned.
- 3 H2O[endoplasmic reticulum] + KLMA_20008_OG_M1_G1M9 [endoplasmic reticulum] → 3 D-glucose[endoplasmic reticulum] + KLMA_20008_OG_M1_M9 [endoplasmic reticulum]. KLMA_20008_OG_M1_ERNG_FLIII_NG_Rot2p_complex ER Glycan trimming III, no gene assigned.
- 3 H2O[endoplasmic reticulum] + KLMA_20008_OG_M1_M9 [endoplasmic reticulum] → 3 D-mannose [endoplasmic reticulum] + KLMA_20008_OG_M1_M8 [endoplasmic reticulum]. KLMA_20008_OG_M1_ERNG_FLIV_NG_Mns1p_complex ER demanosylation I, no gene assigned.
- H2O[endoplasmic reticulum] + GTP [endoplasmic reticulum] + KLMA_20008_OG_M1_M8 [endoplasmic reticulum] → H+[endoplasmic reticulum] + GDP [endoplasmic reticulum] + phosphate [endoplasmic reticulum] + KLMA_20008_OG_M1_M8_COP_coated [endoplasmic reticulum]. KLMA_20008_OG_M1_M8_COPII_TransM_ERGL1B_sec_Sec12p_Sar1p_Sec23p_Sec24p_Bet1p_Bos1p_complex Pre budding complex forming for soluble proteins, no gene assigned.
- KLMA_20008_OG_M1_M8_COP_coated [endoplasmic reticulum] → KLMA 20008 OG M1 M8 COP coated [cytoplasm]. KLMA_20008_OG_M1_M8_COPII_common_ERGLA_Sec12p_Sar1p_Sec23p_Sec24p_Erv29p COPII formation, no gene assigned.
- H2O [cytoplasm] + GTP [cytoplasm] + KLMA 20008 OG M1 M8 COP coated [cytoplasm] → H+ [cytoplasm] + phosphate [cytoplasm] + GDP [cytoplasm] + KLMA 20008 OG M1 M8[Golgi] [Golgi]. KLMA_20008_OG_M1_M8_COPII_common_ERGLA_Ypt1p_Uso1p_bug1p_Bet3p_Bet5p_Trs20p_Trs23p_Trs31p_Trs33p COPII fusion, no gene assigned.
- 18 H2O[endoplasmic reticulum] + 18 ATP [endoplasmic reticulum] + KLMA_20008_OG_M1_M9 [endoplasmic reticulum] → 18 H+[endoplasmic reticulum] + 18 phosphate [endoplasmic reticulum] + 18 ADP [endoplasmic reticulum] + KLMA_20008_OG_M1_M9_misf [endoplasmic reticulum]. KLMA 20008 OG M1 M9 ERAD misfold sec Kar2p complex, no gene assigned.
- Glucose(3)Mannose(9)GlucoseNAc(2)-PP-dolichol [endoplasmic reticulum] + KLMA_20085_GPI_G6 [endoplasmic reticulum] → dolichyl phosphate[endoplasmic reticulum] + KLMA_20085_GPI_G6_G3M9 [endoplasmic reticulum]. KLMA_20085_GPI_G6_ERNG_NG_OSTC_complex ER N-glycosylation, no gene assigned.
- H2O[endoplasmic reticulum] + KLMA_20085_GPI_G6_G3M9 [endoplasmic reticulum] → D-glucose[endoplasmic reticulum] + KLMA_20085_GPI_G6_G2M9 [endoplasmic reticulum]. KLMA_20085_GPI_G6_ERNG_FLI_NG_Cwh41p_complex ER Glycan trimming I, no gene assigned.
- H2O[endoplasmic reticulum] + KLMA_20085_GPI_G6_G2M9 [endoplasmic reticulum] → D-glucose[endoplasmic reticulum] + KLMA_20085_GPI_G6_G1M9 [endoplasmic reticulum]. KLMA_20085_GPI_G6_ERNG_FLII_NG_Rot2p_complex ER Glycan trimming II, no gene assigned.
- H2O[endoplasmic reticulum] + KLMA_20085_GPI_G6_G1M9 [endoplasmic reticulum] → D-glucose[endoplasmic reticulum] + KLMA_20085_GPI_G6_M9 [endoplasmic reticulum]. KLMA_20085_GPI_G6_ERNG_FLIII_NG_Rot2p_complex ER Glycan trimming III, no gene assigned.
- H2O[endoplasmic reticulum] + KLMA_20085_GPI_G6_M9 [endoplasmic reticulum] → D-mannose [endoplasmic reticulum] + KLMA_20085_GPI_G6_M8 [endoplasmic reticulum]. KLMA_20085_GPI_G6_ERNG_FLIV_NG_Mns1p_complex ER demanosylation I, no gene assigned.
- H2O[endoplasmic reticulum] + GTP [endoplasmic reticulum] + KLMA_20085_GPI_G6_M8 [endoplasmic reticulum] → H+[endoplasmic reticulum] + GDP [endoplasmic reticulum] + phosphate [endoplasmic reticulum] + KLMA_20085_GPI_G6_M8_GPI_G1_COP [endoplasmic reticulum]. KLMA_20085_GPI_G6_M8_COPII_GPI_ERGL1C_sec_Sec12p_Sar1p_Sec23p_Sec24p_Emp24p_Erp1p_Erp2p_Erv25p_Bos1p_Bet1p_complex Pre budding complex forming for GPI-anchored proteins, no gene assigned.
- KLMA_20085_GPI_G6_M8_GPI_G1_COP [endoplasmic reticulum] → KLMA 20085 GPI G6 M8 GPI G2 COP [cytoplasm]. KLMA_20085_GPI_G6_M8_COPII_GPI_ERGLB_Sec13p_Sec31p_Sec16p_Sed4p_Sec5p_Sec17p COPII formation, no gene assigned.
- H2O [cytoplasm] + GTP [cytoplasm] + KLMA 20085 GPI G6 M8 GPI G2 COP [cytoplasm] → H+ [cytoplasm] + phosphate [cytoplasm] + GDP [cytoplasm] + KLMA 20085 GPI G6 M8[Golgi] [Golgi]. KLMA_20085_GPI_G6_M8_COPII_GPI_ERGLB_Ypt1p_Uso1p_bug1p_Bet3p_Bet5p_Trs20p_Trs23p_Trs31p_Trs33p COPII fusion, no gene assigned.
- 5 H2O[endoplasmic reticulum] + 5 ATP [endoplasmic reticulum] + KLMA_20085_GPI_G6_M9 [endoplasmic reticulum] → 5 H+[endoplasmic reticulum] + 5 phosphate [endoplasmic reticulum] + 5 ADP [endoplasmic reticulum] + KLMA_20085_GPI_G6_M9_misf [endoplasmic reticulum]. KLMA 20085 GPI G6 M9 ERAD misfold sec Kar2p complex, no gene assigned.
- Glucose(3)Mannose(9)GlucoseNAc(2)-PP-dolichol [endoplasmic reticulum] + KLMA_20114_OG_M1 [endoplasmic reticulum] → dolichyl phosphate[endoplasmic reticulum] + KLMA_20114_OG_M1_G3M9 [endoplasmic reticulum]. KLMA_20114_OG_M1_ERNG_NG_OSTC_complex ER N-glycosylation, no gene assigned.
- H2O[endoplasmic reticulum] + KLMA_20114_OG_M1_G3M9 [endoplasmic reticulum] → D-glucose[endoplasmic reticulum] + KLMA_20114_OG_M1_G2M9 [endoplasmic reticulum]. KLMA_20114_OG_M1_ERNG_FLI_NG_Cwh41p_complex ER Glycan trimming I, no gene assigned.
- H2O[endoplasmic reticulum] + KLMA_20114_OG_M1_G2M9 [endoplasmic reticulum] → D-glucose[endoplasmic reticulum] + KLMA_20114_OG_M1_G1M9 [endoplasmic reticulum]. KLMA_20114_OG_M1_ERNG_FLII_NG_Rot2p_complex ER Glycan trimming II, no gene assigned.
- H2O[endoplasmic reticulum] + KLMA_20114_OG_M1_G1M9 [endoplasmic reticulum] → D-glucose[endoplasmic reticulum] + KLMA_20114_OG_M1_M9 [endoplasmic reticulum]. KLMA_20114_OG_M1_ERNG_FLIII_NG_Rot2p_complex ER Glycan trimming III, no gene assigned.
- H2O[endoplasmic reticulum] + KLMA_20114_OG_M1_M9 [endoplasmic reticulum] → D-mannose [endoplasmic reticulum] + KLMA_20114_OG_M1_M8 [endoplasmic reticulum]. KLMA_20114_OG_M1_ERNG_FLIV_NG_Mns1p_complex ER demanosylation I, no gene assigned.
- H2O[endoplasmic reticulum] + GTP [endoplasmic reticulum] + KLMA_20114_OG_M1_M8 [endoplasmic reticulum] → H+[endoplasmic reticulum] + GDP [endoplasmic reticulum] + phosphate [endoplasmic reticulum] + KLMA_20114_OG_M1_M8_COP_coated [endoplasmic reticulum]. KLMA_20114_OG_M1_M8_COPII_TransM_ERGL1B_sec_Sec12p_Sar1p_Sec23p_Sec24p_Bet1p_Bos1p_complex Pre budding complex forming for soluble proteins, no gene assigned.
- KLMA_20114_OG_M1_M8_COP_coated [endoplasmic reticulum] → KLMA 20114 OG M1 M8 COP coated [cytoplasm]. KLMA_20114_OG_M1_M8_COPII_common_ERGLA_Sec12p_Sar1p_Sec23p_Sec24p_Erv29p COPII formation, no gene assigned.
- H2O [cytoplasm] + GTP [cytoplasm] + KLMA 20114 OG M1 M8 COP coated [cytoplasm] → H+ [cytoplasm] + phosphate [cytoplasm] + GDP [cytoplasm] + KLMA 20114 OG M1 M8[Golgi] [Golgi]. KLMA_20114_OG_M1_M8_COPII_common_ERGLA_Ypt1p_Uso1p_bug1p_Bet3p_Bet5p_Trs20p_Trs23p_Trs31p_Trs33p COPII fusion, no gene assigned.
- 12 H2O[endoplasmic reticulum] + 12 ATP [endoplasmic reticulum] + KLMA_20114_OG_M1_M9 [endoplasmic reticulum] → 12 H+[endoplasmic reticulum] + 12 phosphate [endoplasmic reticulum] + 12 ADP [endoplasmic reticulum] + KLMA_20114_OG_M1_M9_misf [endoplasmic reticulum]. KLMA 20114 OG M1 M9 ERAD misfold sec Kar2p complex, no gene assigned.
- 3 Glucose(3)Mannose(9)GlucoseNAc(2)-PP-dolichol [endoplasmic reticulum] + KLMA_20151 [endoplasmic reticulum] → 3 dolichyl phosphate[endoplasmic reticulum] + KLMA_20151_G3M9 [endoplasmic reticulum]. KLMA_20151_ERNG_NG_OSTC_complex ER N-glycosylation, no gene assigned.
- 3 H2O[endoplasmic reticulum] + KLMA_20151_G3M9 [endoplasmic reticulum] → 3 D-glucose[endoplasmic reticulum] + KLMA_20151_G2M9 [endoplasmic reticulum]. KLMA_20151_ERNG_FLI_NG_Cwh41p_complex ER Glycan trimming I, no gene assigned.
- 3 H2O[endoplasmic reticulum] + KLMA_20151_G2M9 [endoplasmic reticulum] → 3 D-glucose[endoplasmic reticulum] + KLMA_20151_G1M9 [endoplasmic reticulum]. KLMA_20151_ERNG_FLII_NG_Rot2p_complex ER Glycan trimming II, no gene assigned.
- 3 H2O[endoplasmic reticulum] + KLMA_20151_G1M9 [endoplasmic reticulum] → 3 D-glucose[endoplasmic reticulum] + KLMA_20151_M9 [endoplasmic reticulum]. KLMA_20151_ERNG_FLIII_NG_Rot2p_complex ER Glycan trimming III, no gene assigned.
- 3 H2O[endoplasmic reticulum] + KLMA_20151_M9 [endoplasmic reticulum] → 3 D-mannose [endoplasmic reticulum] + KLMA_20151_M8 [endoplasmic reticulum]. KLMA_20151_ERNG_FLIV_NG_Mns1p_complex ER demanosylation I, no gene assigned.
- H2O[endoplasmic reticulum] + GTP [endoplasmic reticulum] + KLMA_20151_M8 [endoplasmic reticulum] → H+[endoplasmic reticulum] + GDP [endoplasmic reticulum] + phosphate [endoplasmic reticulum] + KLMA_20151_M8_COP_coated [endoplasmic reticulum]. KLMA_20151_M8_COPII_TransM_ERGL1B_sec_Sec12p_Sar1p_Sec23p_Sec24p_Bet1p_Bos1p_complex Pre budding complex forming for soluble proteins, no gene assigned.
- KLMA_20151_M8_COP_coated [endoplasmic reticulum] → KLMA 20151 M8 COP coated [cytoplasm]. KLMA_20151_M8_COPII_common_ERGLA_Sec12p_Sar1p_Sec23p_Sec24p_Erv29p COPII formation, no gene assigned.
- H2O [cytoplasm] + GTP [cytoplasm] + KLMA 20151 M8 COP coated [cytoplasm] → H+ [cytoplasm] + phosphate [cytoplasm] + GDP [cytoplasm] + KLMA 20151 M8[Golgi] [Golgi]. KLMA_20151_M8_COPII_common_ERGLA_Ypt1p_Uso1p_bug1p_Bet3p_Bet5p_Trs20p_Trs23p_Trs31p_Trs33p COPII fusion, no gene assigned.
- 14 H2O[endoplasmic reticulum] + 14 ATP [endoplasmic reticulum] + KLMA_20151_M9 [endoplasmic reticulum] → 14 H+[endoplasmic reticulum] + 14 phosphate [endoplasmic reticulum] + 14 ADP [endoplasmic reticulum] + KLMA_20151_M9_misf [endoplasmic reticulum]. KLMA 20151 M9 ERAD misfold sec Kar2p complex, no gene assigned.
- 2 Glucose(3)Mannose(9)GlucoseNAc(2)-PP-dolichol [endoplasmic reticulum] + KLMA_20221 [endoplasmic reticulum] → 2 dolichyl phosphate[endoplasmic reticulum] + KLMA_20221_G3M9 [endoplasmic reticulum]. KLMA_20221_ERNG_NG_OSTC_complex ER N-glycosylation, no gene assigned.
- 2 H2O[endoplasmic reticulum] + KLMA_20221_G3M9 [endoplasmic reticulum] → 2 D-glucose[endoplasmic reticulum] + KLMA_20221_G2M9 [endoplasmic reticulum]. KLMA_20221_ERNG_FLI_NG_Cwh41p_complex ER Glycan trimming I, no gene assigned.
- 2 H2O[endoplasmic reticulum] + KLMA_20221_G2M9 [endoplasmic reticulum] → 2 D-glucose[endoplasmic reticulum] + KLMA_20221_G1M9 [endoplasmic reticulum]. KLMA_20221_ERNG_FLII_NG_Rot2p_complex ER Glycan trimming II, no gene assigned.
- 2 H2O[endoplasmic reticulum] + KLMA_20221_G1M9 [endoplasmic reticulum] → 2 D-glucose[endoplasmic reticulum] + KLMA_20221_M9 [endoplasmic reticulum]. KLMA_20221_ERNG_FLIII_NG_Rot2p_complex ER Glycan trimming III, no gene assigned.
- 2 H2O[endoplasmic reticulum] + KLMA_20221_M9 [endoplasmic reticulum] → 2 D-mannose [endoplasmic reticulum] + KLMA_20221_M8 [endoplasmic reticulum]. KLMA_20221_ERNG_FLIV_NG_Mns1p_complex ER demanosylation I, no gene assigned.
- H2O[endoplasmic reticulum] + GTP [endoplasmic reticulum] + KLMA_20221_M8 [endoplasmic reticulum] → H+[endoplasmic reticulum] + GDP [endoplasmic reticulum] + phosphate [endoplasmic reticulum] + KLMA_20221_M8_COP_coated [endoplasmic reticulum]. KLMA_20221_M8_COPII_TransM_ERGL1B_sec_Sec12p_Sar1p_Sec23p_Sec24p_Bet1p_Bos1p_complex Pre budding complex forming for soluble proteins, no gene assigned.
- KLMA_20221_M8_COP_coated [endoplasmic reticulum] → KLMA 20221 M8 COP coated [cytoplasm]. KLMA_20221_M8_COPII_common_ERGLA_Sec12p_Sar1p_Sec23p_Sec24p_Erv29p COPII formation, no gene assigned.
- H2O [cytoplasm] + GTP [cytoplasm] + KLMA 20221 M8 COP coated [cytoplasm] → H+ [cytoplasm] + phosphate [cytoplasm] + GDP [cytoplasm] + KLMA 20221 M8[Golgi] [Golgi]. KLMA_20221_M8_COPII_common_ERGLA_Ypt1p_Uso1p_bug1p_Bet3p_Bet5p_Trs20p_Trs23p_Trs31p_Trs33p COPII fusion, no gene assigned.
- 14 H2O[endoplasmic reticulum] + 14 ATP [endoplasmic reticulum] + KLMA_20221_M9 [endoplasmic reticulum] → 14 H+[endoplasmic reticulum] + 14 phosphate [endoplasmic reticulum] + 14 ADP [endoplasmic reticulum] + KLMA_20221_M9_misf [endoplasmic reticulum]. KLMA 20221 M9 ERAD misfold sec Kar2p complex, no gene assigned.
- 3 Glucose(3)Mannose(9)GlucoseNAc(2)-PP-dolichol [endoplasmic reticulum] + KLMA_20272_OG_M1 [endoplasmic reticulum] → 3 dolichyl phosphate[endoplasmic reticulum] + KLMA_20272_OG_M1_G3M9 [endoplasmic reticulum]. KLMA_20272_OG_M1_ERNG_NG_OSTC_complex ER N-glycosylation, no gene assigned.
- 3 H2O[endoplasmic reticulum] + KLMA_20272_OG_M1_G3M9 [endoplasmic reticulum] → 3 D-glucose[endoplasmic reticulum] + KLMA_20272_OG_M1_G2M9 [endoplasmic reticulum]. KLMA_20272_OG_M1_ERNG_FLI_NG_Cwh41p_complex ER Glycan trimming I, no gene assigned.
- 3 H2O[endoplasmic reticulum] + KLMA_20272_OG_M1_G2M9 [endoplasmic reticulum] → 3 D-glucose[endoplasmic reticulum] + KLMA_20272_OG_M1_G1M9 [endoplasmic reticulum]. KLMA_20272_OG_M1_ERNG_FLII_NG_Rot2p_complex ER Glycan trimming II, no gene assigned.
- 3 H2O[endoplasmic reticulum] + KLMA_20272_OG_M1_G1M9 [endoplasmic reticulum] → 3 D-glucose[endoplasmic reticulum] + KLMA_20272_OG_M1_M9 [endoplasmic reticulum]. KLMA_20272_OG_M1_ERNG_FLIII_NG_Rot2p_complex ER Glycan trimming III, no gene assigned.
- 3 H2O[endoplasmic reticulum] + KLMA_20272_OG_M1_M9 [endoplasmic reticulum] → 3 D-mannose [endoplasmic reticulum] + KLMA_20272_OG_M1_M8 [endoplasmic reticulum]. KLMA_20272_OG_M1_ERNG_FLIV_NG_Mns1p_complex ER demanosylation I, no gene assigned.
- H2O[endoplasmic reticulum] + GTP [endoplasmic reticulum] + KLMA_20272_OG_M1_M8 [endoplasmic reticulum] → H+[endoplasmic reticulum] + GDP [endoplasmic reticulum] + phosphate [endoplasmic reticulum] + KLMA_20272_OG_M1_M8_COP_coated [endoplasmic reticulum]. KLMA_20272_OG_M1_M8_s_COPII_normal_ERGL1A_sec_Sec12p_Sar1p_Sec23p_Sec24p_Erv29p_Bet1p_Bos1p_complex Pre budding complex forming for soluble proteins, no gene assigned.
- KLMA_20272_OG_M1_M8_COP_coated [endoplasmic reticulum] → KLMA 20272 OG M1 M8 COP coated [cytoplasm]. KLMA_20272_OG_M1_M8_COPII_common_ERGLA_Sec12p_Sar1p_Sec23p_Sec24p_Erv29p COPII formation, no gene assigned.
- H2O [cytoplasm] + GTP [cytoplasm] + KLMA 20272 OG M1 M8 COP coated [cytoplasm] → H+ [cytoplasm] + phosphate [cytoplasm] + GDP [cytoplasm] + KLMA 20272 OG M1 M8[Golgi] [Golgi]. KLMA_20272_OG_M1_M8_COPII_common_ERGLA_Ypt1p_Uso1p_bug1p_Bet3p_Bet5p_Trs20p_Trs23p_Trs31p_Trs33p COPII fusion, no gene assigned.
- 22 H2O[endoplasmic reticulum] + 22 ATP [endoplasmic reticulum] + KLMA_20272_OG_M1_M9 [endoplasmic reticulum] → 22 H+[endoplasmic reticulum] + 22 phosphate [endoplasmic reticulum] + 22 ADP [endoplasmic reticulum] + KLMA_20272_OG_M1_M9_misf [endoplasmic reticulum]. KLMA 20272 OG M1 M9 ERAD misfold sec Kar2p complex, no gene assigned.